1262695.0 (lanl/friendlyNets): Lysine biosynthesis
Organism: Alistipes sp. CAG:435
5 reactions and 4 genes.
The model file names no subsystems; reactions are grouped by the subsystem or pathway that their identifiers have in BiGG, VMH, KEGG or MetaCyc, so a group may be only a fragment of its pathway.

reaction | equation | compartment | EC | gene rule | PMID
rxn01974_c0: LL-2,6-Diaminoheptanedioate 2-epimerase | LL-2,6-Diaminopimelate <-> meso-2,6-Diaminopimelate | cytosol | 5.1.1.7 | CDD19851.1 | -
rxn02011_c0: UDP-N-acetylmuramoyl-L-alanyl-D-glutamate:(L)-meso-2,6-diaminoheptanedioate gamma-ligase (ADP-forming) | UDP-N-acetylmuramoyl-L-alanyl-D-glutamate + ATP + meso-2,6-Diaminopimelate -> UDP-N-acetylmuramoyl-L-alanyl-D-gamma-glutamyl-meso-2-6-diaminopimelate + ADP + Phosphate + H+ | cytosol | 6.3.2.13 | CDD18483.1 | -
rxn03164_c0: UDP-N-acetylmuramoyl-L-alanyl-D-glutamyl-meso-2,6-diaminoheptanedioate:D-alanyl-D-alanine ligase(ADP-forming) | ATP + Ala-Ala + UDP-N-acetylmuramoyl-L-alanyl-D-gamma-glutamyl-meso-2-6-diaminopimelate -> ADP + Phosphate + H+ + UDP-N-acetylmuramoyl-L-alanyl-D-glutamyl-6-carboxy-L-lysyl-D-alanyl- D-alanine | cytosol | 6.3.2.10, 6.3.2.15 | CDD15362.1 | -
rxn00313_c0: meso-2,6-diaminoheptanedioate carboxy-lyase (L-lysine-forming) | H+ + meso-2,6-Diaminopimelate -> L-Lysine + CO2 | cytosol | 4.1.1.20 | CDD16345.1 | -
rxn03012_c0: rxn03012 | L-2-Amino-6-oxopimelate -> tetrahydrodipicolinate + H2O + H+ | cytosol | 3.5.99.- | - | -

Genes: CDD19851.1, CDD18483.1, CDD16345.1, CDD15362.1